Phospholipid Metabolism in Saccharomyces cerevisiae S288C
Subsystem of iMM904_NADcorrected_1127_MTHFDi (tlawrence3/Tasmanian-Devil), a genome-scale metabolic model of Saccharomyces cerevisiae S288C. It holds 8 reactions and 7 genes.

1. phospholipase B phosphatidylinositol yeast specific extracellular
   H2O + 0.005 phosphatidyl 1D myo inositol yeast specific => 0.02 Decanoate n C100 + 0.06 Dodecanoate n C120 + 0.5 sn Glycero 3 phospho 1 inositol + H + 0.27 Hexadecanoate n C160 + 0.17 Hexadecenoate n C161 + 0.05 octadecanoate n C180 + 0.24 octadecenoate n C181 + 0.09 octadecadienoate n C182 + 0.1 tetradecanoate n C140  (extracellular)
   Genes: PLB1 [YMR008C] or PLB2 [YMR006C] or PLB3 [YOL011W]

2. phospholipase B phosphatidylcholine yeast specific
   H2O + 0.005 Phosphatidylcholine yeast specific => 0.02 Decanoate n C100 + 0.06 Dodecanoate n C120 + 0.5 sn Glycero 3 phosphocholine + H + 0.27 Hexadecanoate n C160 + 0.17 Hexadecenoate n C161 + 0.05 octadecanoate n C180 + 0.24 octadecenoate n C181 + 0.09 octadecadienoate n C182 + 0.1 tetradecanoate n C140  (cytoplasm)
   Genes: NTE1 [YML059C]

3. phospholipase B phosphatidylcholine yeast specific extracellular
   H2O + 0.005 Phosphatidylcholine yeast specific => 0.02 Decanoate n C100 + 0.06 Dodecanoate n C120 + 0.5 sn Glycero 3 phosphocholine + H + 0.27 Hexadecanoate n C160 + 0.17 Hexadecenoate n C161 + 0.05 octadecanoate n C180 + 0.24 octadecenoate n C181 + 0.09 octadecadienoate n C182 + 0.1 tetradecanoate n C140  (extracellular)
   Genes: PLB2 [YMR006C] or PLB1 [YMR008C]

4. phospholipase D yeast specific
   H2O + 0.01 Phosphatidylcholine yeast specific => Choline + H + 0.01 Phosphatidate yeast specific  (cytoplasm)
   Genes: SPO14 [YKR031C]

5. 5 diphosphoinositol 1 2 3 4 6 pentakisphosphate diphosphohydrolase, EC 3.6.1.52
   H2O + 5 Diphosphoinositol pentakisphosphate => H + myo Inositol hexakisphosphate + Phosphate  (cytoplasm)
   Genes: DDP1 [YOR163W]

6. 5 diphosphoinositol 1 2 3 4 6 pentakisphosphate synthase, EC 2.7.4.21
   ATP + myo Inositol hexakisphosphate => ADP + 5 Diphosphoinositol pentakisphosphate  (cytoplasm)
   Genes: KCS1 [YDR017C]

7. diphosphoinositol 1 3 4 6 tetrakisphosphate diphosphohydrolase
   H2O + Diphosphoinositol_tetrakisphosphate => H + 1D myo Inositol 1 3 4 5 6 pentakisphosphate + Phosphate  (cytoplasm)
   Genes: DDP1 [YOR163W]

8. diphosphoinositol 1 3 4 6 tetrakisphosphate synthase
   ATP + 1D myo Inositol 1 3 4 5 6 pentakisphosphate => ADP + Diphosphoinositol_tetrakisphosphate  (cytoplasm)
   Genes: KCS1 [YDR017C]